One subsystem of AGORA2 Escherichia coli KTE115, a genome-scale metabolic model of Escherichia coli KTE115, version 2.01: 5 reactions and 2 genes.

- CMP-N-acetyl-beta-neuraminate(2-) + ganglioside GM1 <=> CMP + GD1b + H+ in the cytosol. GD1b synthase, encoded by A1Y1_RS21960.
- N-Acetyl-D-galactosaminyl-1,4-beta-N-acetylneuraminyl-2,3-alpha-D- galactosyl-1,4-beta-D-glucosylceramide + CMP-N-acetyl-beta-neuraminate(2-) <=> CMP + GD2 + H+ in the cytosol. GD2 synthase, encoded by A1Y1_RS21960.
- CMP-N-acetyl-beta-neuraminate(2-) + GT1a <=> CMP + GQ1 + H+ in the cytosol. GQ1 synthase, encoded by A1Y1_RS21960.
- CMP-N-acetyl-beta-neuraminate(2-) + N-acetylneuraminosyl-D-galactosyl-N-acetyl-D-galactosaminyl-(N-acetylneuraminosyl)-D-galactosyl-D-glucosylceramide dianion <=> CMP + GT1b + H+ in the cytosol. GT1b synthase, encoded by A1Y1_RS21960.
- GT1b + H2O => N-acetylneuraminate + GD1b in the cytosol. Sialidase, Cytosol (Neu2), encoded by WP_023063648.1. MetaNetX MNXR85310.

Subsystem: O-glycan degradation